Organism: Homo sapiens
Category: Metabolic

## Summary
A triglyceride (TG, triacylglycerol, TAG, or triacylglyceride) is an ester derived from glycerol and three fatty acids. Triglycerides are the main constituents of body fat in humans and other animals, as well as vegetable fat. They are also present in the blood to enable the bidirectional transference of adipose fat and blood glucose from the liver, and are a major component of human skin oils. (Wikipedia) De novo biosynthesis of triglycerides is also known as the phosphatidic acid pathway, and it is mainly associated with the liver and adipose tissue. All membrane-localized enzymes are coloured dark green in the image. First, dihydroxyacetone phosphate (or glycerone phosphate) from glycolysis is used by the cytosolic enzyme glycerol-3-phosphate dehydrogenase [NAD(+)] to synthesize sn-glycerol 3-phosphate. Second, the mitochondrial outer membrane enzyme glycerol-3-phosphate acyltransferase esterifies an acyl-group to the sn-1 position of sn-glycerol 3-phosphate to form 1-acyl-sn-glycerol 3-phosphate (lysophosphatidic acid or LPA). The next three steps are localized to the endoplasmic reticulum membrane. The enzyme 1-acyl-sn-glycerol-3-phosphate acyltransferase converts LPA into phosphatidic acid (1,2-diacyl-sn-glycerol 3-phosphate) by esterifying an acyl-group to the sn-2 position of the glycerol backbone. Next, magnesium-dependent phosphatidate phosphatase catalyzes the conversion of phosphatidic acid into diacylglycerol. Last, the enzyme diacylglycerol O-acyltransferase synthesizes triacylglycerol from diacylglycerol and a fatty acyl-CoA.

## Proteins
Glycerol-3-phosphate acyltransferase 1, mitochondrial (GPAM, Q9HCL2); Glycerol-3-phosphate dehydrogenase [NAD(+)], cytoplasmic (GPD1, P21695); 1-acyl-sn-glycerol-3-phosphate acyltransferase alpha (AGPAT1, Q99943); Diacylglycerol O-acyltransferase 1 (DGAT1, O75907); Phosphatidate phosphatase LPIN1 (LPIN1, Q14693)

## Metabolites
Anteisopentadecanoyl-CoA; Coenzyme A; DG(19:0/i-22:0/0:0); Dihydroxyacetone phosphate; Glycerol 3-phosphate; Hydrogen Ion; Isodocosanoyl-CoA; LPA(19:0/0:0); NAD; NADH; Nonadecanoyl-CoA; PA(19:0/i-22:0); Phosphate; TG(19:0/i-22:0/a-15:0); Water

## Reactions and transport
1. NADH + Dihydroxyacetone phosphate + Hydrogen Ion => NAD + Glycerol 3-phosphate; enzyme: Glycerol-3-phosphate dehydrogenase [NAD(+)], cytoplasmic (GPD1)
2. Nonadecanoyl-CoA + Glycerol 3-phosphate => Coenzyme A + LPA(19:0/0:0); enzyme: Glycerol-3-phosphate acyltransferase 1, mitochondrial (GPAM)
3. Isodocosanoyl-CoA + LPA(19:0/0:0) => Coenzyme A + PA(19:0/i-22:0); enzyme: 1-acyl-sn-glycerol-3-phosphate acyltransferase alpha (AGPAT1)
4. PA(19:0/i-22:0) + Water => DG(19:0/i-22:0/0:0) + Phosphate; enzyme: Phosphatidate phosphatase LPIN1 (LPIN1)
5. Anteisopentadecanoyl-CoA + DG(19:0/i-22:0/0:0) => Coenzyme A + TG(19:0/i-22:0/a-15:0); enzyme: Diacylglycerol O-acyltransferase 1 (DGAT1)

## Linked pathways
Glycolysis via Dihydroxyacetone phosphate

## References
PMID 18238778, PMID 21873652, PMID 16214399, PMID 8944226, PMID 24549054, PMID 7772607, PMID 14702039, PMID 17974005

Pathway: De Novo Triacylglycerol Biosynthesis TG(19:0/i-22:0/a-15:0) (SMP0033556, PW034458)